One subsystem of Lactobacillus salivarius strain CCuG47171 (Tjmoutinho/Lactobacillus), a genome-scale metabolic model of Ligilactobacillus salivarius: 7 reactions and 9 genes.
The model file names no subsystems; reactions are grouped by the subsystem or pathway that their identifiers have in BiGG, VMH, KEGG or MetaCyc, so a group may be only a fragment of its pathway.

1. dTTP:alpha-D-glucose-1-phosphate thymidylyltransferase, EC 2.7.7.24
   Glucose-1-phosphate + TTP <-> PPi + dTDPglucose  (cytosol)
   Genes: 1624__SBML_DOT=SBML_DOT__peg_._768

2. dTDPglucose 4,6-hydro-lyase, EC 4.2.1.46
   dTDPglucose -> H2O + dTDP-4-oxo-6-deoxy-D-glucose  (cytosol)
   Genes: 1624__SBML_DOT=SBML_DOT__peg_._757 or 1624__SBML_DOT=SBML_DOT__peg_._766

3. dTDP-4-dehydro-6-deoxy-D-glucose 3,5-epimerase, EC 5.1.3.13
   dTDP-4-oxo-6-deoxy-D-glucose <-> dTDP-4-oxo-L-rhamnose  (cytosol)
   Genes: 1624__SBML_DOT=SBML_DOT__peg_._767

4. dTDP-6-deoxy-L-mannose:NADP+ 4-oxidoreductase, EC 1.1.1.133
   NADP + dTDP-rhamnose <-> NADPH + H+ + dTDP-4-oxo-L-rhamnose  (cytosol)
   Genes: 1624__SBML_DOT=SBML_DOT__peg_._765 or 1624__SBML_DOT=SBML_DOT__peg_._765

5. 1D-myo-Inositol 3-phosphate phosphohydrolase, EC 3.1.3.25
   H2O + Inositol 3-phosphate -> Phosphate + L-Inositol  (cytosol)
   Genes: 1624__SBML_DOT=SBML_DOT__peg_._1873

6. ATP:streptomycin 6-phosphotransferase, EC 2.7.1.72
   ATP + Streptomycin <-> ADP + Streptomycin 6-phosphate  (cytosol)
   Genes: 1624__SBML_DOT=SBML_DOT__peg_._1738 or 1624__SBML_DOT=SBML_DOT__peg_._840

7. ATP:D-glucose 6-phosphotransferase, EC 2.7.1.1, 2.7.1.2
   ATP + D-Glucose <-> ADP + H+ + D-glucose-6-phosphate  (cytosol)
   Genes: 1624__SBML_DOT=SBML_DOT__peg_._1772

Subsystem: Streptomycin biosynthesis